One subsystem of AGORA2 Staphylococcus aureus subsp aureus 71193, a genome-scale metabolic model of Staphylococcus aureus subsp aureus 71193, version 2.01: 180 reactions and 111 genes.

1. Demand for ATP, Cytosolic
   ATP + H2O -> ADP + H+ + phosphate  (cytosol)

2. DNA replication
   -> DNA replication  (cytosol)
   Genes: ST398NM01_RS07950 and ST398NM01_RS05600 and ST398NM01_RS09275 and ST398NM01_RS09280 and ST398NM01_RS02045 and ST398NM01_RS07360 and ST398NM01_RS00030 and ST398NM01_RS02100 and ST398NM01_RS00025 and ST398NM01_RS05685 and (ST398NM01_RS01615 or ST398NM01_RS10270) and unknown gene and ST398NM01_RS00005 and ST398NM01_RS06255 and ST398NM01_RS06260 and ST398NM01_RS00010 and ST398NM01_RS08045 and ST398NM01_RS07020 and ST398NM01_RS07485 and unknown gene and ST398NM01_RS07015 and ST398NM01_RS05480 and ST398NM01_RS06885

3. Protein biosynthesis
   -> Protein biosynthesis  (cytosol)
   Genes: ST398NM01_RS09250 and ST398NM01_RS13585 and ST398NM01_RS02470 and ST398NM01_RS11010 and ST398NM01_RS05540 and ST398NM01_RS11080 and ST398NM01_RS10975 and ST398NM01_RS07785 and ST398NM01_RS07705 and ST398NM01_RS00075 and ST398NM01_RS11095 and unknown genes and ST398NM01_RS11045 and ST398NM01_RS11110 and ST398NM01_RS11000 and ST398NM01_RS11135 and ST398NM01_RS05635 and ST398NM01_RS11115 and ST398NM01_RS10385 and ST398NM01_RS11120 and ST398NM01_RS10970 and ST398NM01_RS05035 and ST398NM01_RS05810 and ST398NM01_RS05390 and ST398NM01_RS00045 and ST398NM01_RS11060 and ST398NM01_RS07775 and ST398NM01_RS11055 and ST398NM01_RS11100 and ST398NM01_RS07940 and ST398NM01_RS02240 and ST398NM01_RS11125 and ST398NM01_RS11085 and ST398NM01_RS01620 and (ST398NM01_RS06155 or ST398NM01_RS11070) and ST398NM01_RS07835 and ST398NM01_RS07425 and (ST398NM01_RS07305 or ST398NM01_RS06150 or ST398NM01_RS13750) and ST398NM01_RS07920 and ST398NM01_RS08195 and (ST398NM01_RS02285 or ST398NM01_RS02280) and ST398NM01_RS02415 and ST398NM01_RS07925 and ST398NM01_RS05090 and ST398NM01_RS11040 and ST398NM01_RS05720 and ST398NM01_RS08140 and ST398NM01_RS02825 and ST398NM01_RS08360 and ST398NM01_RS02135 and ST398NM01_RS07640 and ST398NM01_RS07480 and ST398NM01_RS11050 and ST398NM01_RS04350 and ST398NM01_RS11090 and ST398NM01_RS02475 and ST398NM01_RS05620 and ST398NM01_RS07700 and ST398NM01_RS05095 and ST398NM01_RS09255 and ST398NM01_RS05500 and ST398NM01_RS01610 and ST398NM01_RS02500 and ST398NM01_RS11065 and ST398NM01_RS09260 and ST398NM01_RS02505 and ST398NM01_RS11015 and ST398NM01_RS11130 and ST398NM01_RS11140 and ST398NM01_RS11020 and ST398NM01_RS11105 and unknown gene and ST398NM01_RS02465 and ST398NM01_RS02425 and ST398NM01_RS11075 and ST398NM01_RS06790

4. RNA transcription
   -> RNA transcription  (cytosol)
   Genes: ST398NM01_RS02485 and ST398NM01_RS13580 and ST398NM01_RS02490 and ST398NM01_RS00105 and ST398NM01_RS11005 and ST398NM01_RS05775 and unknown gene and ST398NM01_RS07355 and ST398NM01_RS00100 and unknown gene and ST398NM01_RS05595 and ST398NM01_RS06805 and ST398NM01_RS05630

Boundary reactions, cytosol, leaves the system: 4-Hydroxy-benzyl alcohol; 5-deoxyribose; 5-Methylthio-D-ribose; S-Adenosyl-4-methylthio-2-oxobutanoate; Hydroquinone; Sodium; Biotin; 5-Deoxyadenosine; teichuronic acid (GlcA + GalNac, 45 repeating unit).

Boundary reactions, cytosol, both ways: 4,5-dihydroxy-2,3-pentanedione; Produced biomass; Peptidoglycan polymer (n-1 subunits); Sulfur.

Boundary reactions, extracellular space, both ways: 2-Oxobutanoate; 4-Amino-5-hydroxymethyl-2-methylpyrimidine; 5-Aminosalicylic Acid (Mesalamine); Acetate; N-Acetyl-5-Aminosalicylic Acid; Acetaldehyde; N-acetyl-D-glucosamine; N-Acetylisoniazid; N-acetylneuraminate; (R)-Acetoin; Adenine; Adenosine; Adenosylcobalamin; 2-Oxoglutarate; D-alanine; L-alanine; L-alanyl-L-aspartate; L-alanyl-L-glutamine; L-alanyl-L-glutamate; L-alanylglycine; L-alanyl-L-histidine; L-alanyl-L-leucine; L-alanyl-L-threonine; L-arabinose; Arbutin; L-arginine; Arsenobetaine; arsenite; arsenate; L-aspartate; Biotin; benzoate; Benzamide; calcium(2+); Cob(I)alamin; Cadmium; L-cysteinylglycine; Choline; Choline sulfate; Citrate; Chloride; Carbon dioxide; Co2+; L-Carnitine; crotonobetaine; Cu2+; L-cysteine; Cytidine; 2-deoxyadenosine; Deoxycytidine; Gemcitabine; 2,2-Difluorodeoxyuridine; Deoxyguanosine; Diacetyl; Deoxyinosine; 2-deoxy-D-ribose; Deoxyuridine; Ethanol; formaldehyde; Fe2+; Fe3+; Ferrichrome; Folate; Formate; D-Fructose; L-Fucose 1-phosphate; D-Glucose 6-phosphate; D-Galactose; galactitol; D-Glucosamine; gamma-butyrobetaine; D-glucose; D-gluconate; L-glutamine; L-glutamate; Glycine; Glycyl-L-asparagine; Glycyl-L-aspartate; glycine betaine; Glycerol; Glycerol 3-phosphate; Gly-Cys; Glycyl-L-glutamine; Glycyl-L-glutamate; Glycylleucine; Glycyl-L-methionine; Glycylphenylalanine; Glycylproline; Glycyl-L-tyrosine; proton; Water; Hydrogen sulfide; Hg2+; L-histidine; L-isoleucine; Inosine; Isoniazid; potassium; D-lactate; L-lactate; Lactose; L-leucine; L-lysine; L-malate; Maltose; Maltohexaose; maltotriose; D-Mannose; D-Mannose 6-phosphate; methanol; D-Methionine; L-methionine; L-methionyl-L-alanine; L-methionine-R-sulfoxide; L-Methionine Sulfoxide; magnesium; Mn2+; D-Mannitol; Menaquinone 7; Menaquinone 8; Nitrous oxide; Sodium; Nicotinate; Nicotinamide; Ammonium; nickel; Nitric oxide; Nitrite; Nitrate; O2; Ornithine; Lead; Protoheme; hydrogenphosphate; Pimelate; (R)-Pantothenate; Diphosphate; L-proline; Putrescine; R406; R788 (Fostamatinib); D-ribose; Riboflavin; Salicin; D-glucitol; D-serine; L-serine; Siroheme; sulfate; Spermidine.

Boundary reactions, extracellular space, both ways: Succinate; Sucrose; Thiamin; Thymidine; trimethylamine; Trimethylamine N-oxide; Trehalose; uracil; Urea; Uridine; L-valine; Xanthine; Zinc.

Genes: ST398NM01_RS07950, ST398NM01_RS05600, ST398NM01_RS09275, ST398NM01_RS09280, ST398NM01_RS02045, ST398NM01_RS07360, ST398NM01_RS00030, ST398NM01_RS02100, ST398NM01_RS00025, ST398NM01_RS05685, ST398NM01_RS01615, ST398NM01_RS10270, ST398NM01_RS00005, ST398NM01_RS06255, ST398NM01_RS06260, ST398NM01_RS00010, ST398NM01_RS08045, ST398NM01_RS07020, ST398NM01_RS07485, ST398NM01_RS07015, ST398NM01_RS05480, ST398NM01_RS06885, ST398NM01_RS09250, ST398NM01_RS13585, ST398NM01_RS02470, ST398NM01_RS11010, ST398NM01_RS05540, ST398NM01_RS11080, ST398NM01_RS10975, ST398NM01_RS07785, ST398NM01_RS07705, ST398NM01_RS00075, ST398NM01_RS11095, ST398NM01_RS11045, ST398NM01_RS11110, ST398NM01_RS11000, ST398NM01_RS11135, ST398NM01_RS05635, ST398NM01_RS11115, ST398NM01_RS10385, ST398NM01_RS11120, ST398NM01_RS10970, ST398NM01_RS05035, ST398NM01_RS05810, ST398NM01_RS05390, ST398NM01_RS00045, ST398NM01_RS11060, ST398NM01_RS07775, ST398NM01_RS11055, ST398NM01_RS11100, ST398NM01_RS07940, ST398NM01_RS02240, ST398NM01_RS11125, ST398NM01_RS11085, ST398NM01_RS01620, ST398NM01_RS06155, ST398NM01_RS11070, ST398NM01_RS07835, ST398NM01_RS07425, ST398NM01_RS07305, ST398NM01_RS06150, ST398NM01_RS13750, ST398NM01_RS07920, ST398NM01_RS08195, ST398NM01_RS02285, ST398NM01_RS02280, ST398NM01_RS02415, ST398NM01_RS07925, ST398NM01_RS05090, ST398NM01_RS11040, ST398NM01_RS05720, ST398NM01_RS08140, ST398NM01_RS02825, ST398NM01_RS08360, ST398NM01_RS02135, ST398NM01_RS07640, ST398NM01_RS07480, ST398NM01_RS11050, ST398NM01_RS04350, ST398NM01_RS11090, ST398NM01_RS02475, ST398NM01_RS05620, ST398NM01_RS07700, ST398NM01_RS05095, ST398NM01_RS09255, ST398NM01_RS05500, ST398NM01_RS01610, ST398NM01_RS02500, ST398NM01_RS11065, ST398NM01_RS09260, ST398NM01_RS02505, ST398NM01_RS11015, ST398NM01_RS11130, ST398NM01_RS11140, ST398NM01_RS11020, ST398NM01_RS11105, ST398NM01_RS02465, ST398NM01_RS02425, ST398NM01_RS11075, ST398NM01_RS06790, ST398NM01_RS02485, ST398NM01_RS13580, ST398NM01_RS02490, ST398NM01_RS00105, ST398NM01_RS11005, ST398NM01_RS05775, ST398NM01_RS07355, ST398NM01_RS00100, ST398NM01_RS05595, ST398NM01_RS06805, ST398NM01_RS05630

Subsystem: Exchange/demand reaction